Citrate cycle (TCA cycle) - Flavobacterium sp. WV_118_3
KEGG pathway flr00020
Organism: Flavobacterium sp. WV_118_3 (Prokaryotes > Bacteria > Bacteroidota > Flavobacterium)
The steps and any description are KEGG's general ones. This genome's genes are matched to them by orthology.
Only part of this genome's gene assignments is listed here.
Class: Metabolism > Carbohydrate metabolism

## Citrate cycle, second carbon oxidation, 2-oxoglutarate => oxaloacetate (module M00011, complete in this genome)
1. 2-Oxoglutarate + Enzyme N6-(lipoyl)lysine => [Dihydrolipoyllysine-residue succinyltransferase] S-succinyldihydrolipoyllysine. 2-Oxoglutarate + Thiamin diphosphate <=> 3-Carboxy-1-hydroxypropyl-ThPP + CO2 (R00621, EC 1.2.4.2). Catalysed by 2-oxoglutarate dehydrogenase E1 component: ABFU83_13730. Then: 3-Carboxy-1-hydroxypropyl-ThPP + Enzyme N6-(lipoyl)lysine <=> [Dihydrolipoyllysine-residue succinyltransferase] S-succinyldihydrolipoyllysine + Thiamin diphosphate (R03316, EC 1.2.4.2). Catalysed by 2-oxoglutarate dehydrogenase E1 component: ABFU83_13730. Alternatively: 2-Oxoglutarate + Enzyme N6-(lipoyl)lysine <=> [Dihydrolipoyllysine-residue succinyltransferase] S-succinyldihydrolipoyllysine + CO2 (R01700, EC 1.2.4.2). Catalysed by 2-oxoglutarate dehydrogenase E1 component: ABFU83_13730.
2. [Dihydrolipoyllysine-residue succinyltransferase] S-succinyldihydrolipoyllysine <=> Succinyl-CoA + Enzyme N6-(dihydrolipoyl)lysine. Succinyl-CoA + Enzyme N6-(dihydrolipoyl)lysine <=> CoA + [Dihydrolipoyllysine-residue succinyltransferase] S-succinyldihydrolipoyllysine (R02570, EC 2.3.1.61). Catalysed by 2-oxoglutarate dehydrogenase E2 component (dihydrolipoamide succinyltransferase): ABFU83_02300.
3. Enzyme N6-(dihydrolipoyl)lysine <=> Enzyme N6-(lipoyl)lysine. Enzyme N6-(dihydrolipoyl)lysine + NAD+ <=> Enzyme N6-(lipoyl)lysine + NADH + H+ (R07618, EC 1.8.1.4). Catalysed by dihydrolipoyl dehydrogenase: lpdA (ABFU83_05745), lpdA (ABFU83_08360).
4. Succinyl-CoA <=> Succinate. ATP + Succinate + CoA <=> ADP + Orthophosphate + Succinyl-CoA (R00405, EC 6.2.1.5). Catalysed by succinyl-CoA synthetase alpha subunit: sucD (ABFU83_06665); succinyl-CoA synthetase beta subunit: sucC (ABFU83_08240).
5. Succinate <=> Fumarate. Reaction R02164.
6. Fumarate <=> (S)-Malate. (S)-Malate <=> Fumarate + H2O (R01082, EC 4.2.1.2). Catalysed by fumarate hydratase, class II: fumC (ABFU83_03905).
7. (S)-Malate <=> Oxaloacetate. (S)-Malate + NAD+ <=> Oxaloacetate + NADH + H+ (R00342, EC 1.1.1.37). Catalysed by malate dehydrogenase: mdh (ABFU83_10715).

## Further reactions
  Acetyl-CoA + Oxaloacetate <=> Citrate. Citrate + CoA <=> Acetyl-CoA + H2O + Oxaloacetate (R00351, EC 2.3.3.1). Catalysed by citrate synthase: ABFU83_01160.
  Pyruvate + Thiamin diphosphate => 2-(alpha-Hydroxyethyl)thiamine diphosphate. Pyruvate + Thiamin diphosphate <=> 2-(alpha-Hydroxyethyl)thiamine diphosphate + CO2 (R00014, EC 1.2.4.1). Catalysed by pyruvate dehydrogenase E1 component subunit alpha: pdhA (ABFU83_00745); pyruvate dehydrogenase E1 component subunit beta: ABFU83_00115.
  2-(alpha-Hydroxyethyl)thiamine diphosphate + Enzyme N6-(lipoyl)lysine <=> [Dihydrolipoyllysine-residue acetyltransferase] S-acetyldihydrolipoyllysine + Thiamin diphosphate (R03270, EC 1.2.4.1). Catalysed by pyruvate dehydrogenase E1 component subunit alpha: pdhA; pyruvate dehydrogenase E1 component subunit beta: ABFU83_00115.
  Oxaloacetate => Phosphoenolpyruvate. ATP + Oxaloacetate <=> ADP + Phosphoenolpyruvate + CO2 (R00341, EC 4.1.1.49). Catalysed by phosphoenolpyruvate carboxykinase (ATP): pckA (ABFU83_13420).

## Modules complete in this genome
  Citrate cycle, first carbon oxidation, oxaloacetate => 2-oxoglutarate (M00010)
  Citrate cycle, second carbon oxidation, 2-oxoglutarate => oxaloacetate (M00011)
  Gluconeogenesis, oxaloacetate => fructose-6P (M00003)
